KBase model GCF_000018145.1: Inorganic Ion Transport and Metabolism
Organism: Dinoroseobacter shibae DFL 12 = DSM 16493
5 reactions and 15 genes.
The model file names no subsystems; reactions are grouped by the subsystem or pathway that their identifiers have in BiGG, VMH, KEGG or MetaCyc, so a group may be only a fragment of its pathway.

reaction | equation | compartment | EC | gene rule | PMID
Cadmium-translocating P-type ATPase | H2O [cytosol] + ATP [cytosol] + Cd2+ [cytosol] → ADP [cytosol] + Phosphate [cytosol] + H+ [cytosol] + Cd2+ [extracellular space] | several | 3.6.3.3, 3.6.3.46, 3.A.3.-.- | DSHI_RS18240 and DSHI_RS04770 and DSHI_RS19120 and DSHI_RS20445 and DSHI_RS19880 and DSHI_RS06420 and DSHI_RS19855 and DSHI_RS18265 | -
phosphate-transporting ATPase | H2O [cytosol] + ATP [cytosol] + Phosphate [extracellular space] ⇌ ADP [cytosol] + 2 Phosphate [cytosol] + H+ [cytosol] | several | 3.6.3.27, 3.A.1.7.-, 7.3.2.1 | DSHI_RS07815 and DSHI_RS07810 and DSHI_RS07805 and DSHI_RS07820 | -
zinc transport via ABC system | H2O [cytosol] + ATP [cytosol] + Zn2+ [extracellular space] → ADP [cytosol] + Phosphate [cytosol] + Zn2+ [cytosol] + H+ [cytosol] | several | 3.A.1.15.-, 7.2.2.s | DSHI_RS08660 and DSHI_RS08670 and DSHI_RS08655 | -
ATP phosphohydrolase (ferric-ion-transporting) | H2O [cytosol] + ATP [cytosol] + fe3 [extracellular space] → ADP [cytosol] + Phosphate [cytosol] + H+ [cytosol] + fe3 [cytosol] | several | 3.6.3.30, 7.2.2.e | - | -
Mercury (Hg+2) ABC transporter | H2O [cytosol] + ATP [cytosol] + Hg2+ [cytosol] → ADP [cytosol] + Phosphate [cytosol] + H+ [cytosol] + Hg2+ [extracellular space] | several | - | DSHI_RS18240 and DSHI_RS19120 and DSHI_RS04770 and DSHI_RS20445 and DSHI_RS19880 and DSHI_RS06420 and DSHI_RS19855 and DSHI_RS18265 | -